Path2Models BMID000000140870: Nicotinate and nicotinamide metabolism
Organism: Yersinia pestis (strain D106004)
19 reactions and 16 genes.
The model assigns no subsystems; reactions are grouped by the KEGG pathway of their KEGG reaction, so a group may be only a fragment of its pathway. Arrows are two-way because the pipeline did not curate directions.

- H(+) + hydrogen peroxide + Iminoaspartate <=> dioxygen + L-aspartate(1-) in the intracellular. L-aspartate:oxygen oxidoreductase (EC 1.4.3.16), encoded by YPD4_2321. KEGG R00481.
- H(+) + H(+) + Iminoaspartate + NADPH <=> L-aspartate(1-) + NADP(+) in the intracellular. L-aspartate:NADP+ oxidoreductase (deaminating) (EC 1.4.1.21), encoded by YPD4_2321. KEGG R07407.
- H(+) + H(+) + NADH(2-) + Iminoaspartate <=> L-aspartate(1-) + NAD(+) in the intracellular. L-aspartate:NAD+ oxidoreductase (deaminating) (EC 1.4.1.21), encoded by YPD4_2321. KEGG R07410.
- H2O + ATP + deamido-NAD(2-) + L-glutamine zwitterion <=> H(+) + diphosphate(3-) + AMP + NAD(+) + L-glutamate in the intracellular. Deamido-NAD+:L-glutamine amido-ligase (AMP-forming) (EC 6.3.1.5, 6.3.5.1), encoded by YPD4_2293. KEGG R00257.
- H2O + NAD(+) <=> 2 H(+) + AMP + beta-nicotinamide D-ribonucleotide in the intracellular. NAD+ phosphohydrolase (EC 3.6.1.22, 3.6.1.9, 6.5.1.2), encoded by YPD4_3289. KEGG R00103.
- H(+) + ATP + beta-nicotinamide D-ribonucleotide <=> diphosphate(3-) + NAD(+) in the intracellular. ATP:nicotinamide-nucleotide adenylyltransferase (EC 2.7.7.1, 2.7.7.18), encoded by YPD4_2413. KEGG R00137.
- H(+) + NADP(+) + ADP <=> ATP + NAD(+) in the intracellular. ATP:NAD+ 2'-phosphotransferase (EC 2.7.1.23), encoded by YPD4_0962 or YPD4_2016 or YPD4_2017 or YPD4_3448. KEGG R00104.
- NADPH + NAD(+) <=> NADH(2-) + NADP(+) in the intracellular. NADPH:NAD+ oxidoreductase (EC 1.6.1.1, 1.6.1.2), encoded by YPD4_3448 or YPD4_2016 or YPD4_2017 or YPD4_0962. KEGG R00112.
- H(+) + diphosphate(3-) + AMP + NAD(+) <=> NH4(+) + ATP + deamido-NAD(2-) in the intracellular. deamido-NAD+:ammonia ligase (AMP-forming) (EC 6.3.1.5, 6.3.5.1), encoded by YPD4_2293. KEGG R00189.
- H2O + deamido-NAD(2-) <=> 2 H(+) + AMP + nicotinate beta-D-ribonucleotide in the intracellular. Deamino-NAD+ nucleotidohydrolase (EC 3.6.1.22, 3.6.1.9), encoded by YPD4_3289. KEGG R03004.
- 2 H(+) + 5-phosphoribosyl diphosphate + quinolinate(2-) <=> diphosphate(3-) + CO(2) + nicotinate beta-D-ribonucleotide in the intracellular. Nicotinate-nucleotide:pyrophosphate phosphoribosyltransferase (carboxylating) (EC 2.4.2.19), encoded by YPD4_3008. KEGG R03348.
- nicotinate beta-D-ribonucleotide + H2O <=> beta-D-ribosylnicotinate + phosphate in the intracellular. Nicotinate D-ribonucleotide phosphohydrolase (EC 3.1.3.5), encoded by YPD4_2453 or YPD4_2712 or YPD4_2943. KEGG R03346.
- H(+) + nicotinate + alpha-D-ribose 1-phosphate(2-) <=> beta-D-ribosylnicotinate + phosphate in the intracellular. Nicotinate D-ribonucleoside:orthophosphate ribosyltransferase (EC 2.4.2.1), encoded by YPD4_0379. KEGG R02295.
- H(+) + nicotinate beta-D-ribonucleotide + ATP <=> diphosphate(3-) + deamido-NAD(2-) in the intracellular. ATP:nicotinamide-nucleotide adenylyltransferase (EC 2.7.7.1, 2.7.7.18), encoded by YPD4_2413. KEGG R03005.
- H(+) + nicotinate + 5-phosphoribosyl diphosphate <=> diphosphate(3-) + nicotinate beta-D-ribonucleotide in the intracellular. Nicotinate D-ribonucleotide:diphosphate phosphoribosyltransferase (EC 2.4.2.11), encoded by YPD4_1255. KEGG R01724.
- H2O + nicotinamide <=> NH4(+) + nicotinate in the intracellular. Nicotinamide amidohydrolase (EC 3.5.1.19), encoded by YPD4_1899. KEGG R01268.
- H2O + beta-nicotinamide D-ribonucleotide <=> beta-nicotinamide D-riboside + phosphate in the intracellular. Nicotinamide ribonucleotide phosphohydrolase (EC 3.1.3.5), encoded by YPD4_2453 or YPD4_2712 or YPD4_2943. KEGG R02323.
- H(+) + nicotinamide + alpha-D-ribose 1-phosphate(2-) <=> beta-nicotinamide D-riboside + phosphate in the intracellular. N-Ribosylnicotinamide:orthophosphate ribosyltransferase (EC 2.4.2.1), encoded by YPD4_0379. KEGG R02294.
- Iminoaspartate + glycerone phosphate <=> 2 H2O + quinolinate(2-) + phosphate in the intracellular. glycerone phosphate:iminosuccinate alkyltransferase (cyclizing) (EC 2.5.1.72), encoded by YPD4_0980. KEGG R04292.